Porphyrin and chlorophyll metabolism in an organism or community that the file does not name
Subsystem of rm_A_aegypti (natJimenez/eukaryo_methods), a genome-scale metabolic model of an organism or community that the file does not name. It holds 10 reactions and 14 genes.
The model file names no subsystems; reactions are grouped by the subsystem or pathway that their identifiers have in BiGG, VMH, KEGG or MetaCyc, so a group may be only a fragment of its pathway.

- ATP + L-glutamate + GLT-tRNAs => AMP + Charged-GLT-tRNAs + diphosphate in the system. glutamyl-tRNAGlu synthetase;glutamatemdashtRNA ligase (EC 6.1.1.17), encoded by XP_001651352.1.
- uroporphyrinogen-I + 4 H+ => 4 CO2 + coproporphyrinogen I in the system. uroporphyrinogen-I decarboxylase;uroporphyrinogen I decarboxylase;uroporphyrinogen decarboxylase (EC 4.1.1.37), encoded by XP_001657956.2 or XP_001657958.2.
- protoheme + 2 H+ <=> Fe2+ + protoporphyrin IX in the system. deferrochelatase;protoporphyrin ferrochelatase (EC 4.99.1.1), encoded by XP_001650846.1 or XP_021712861.1.
- 2 5-aminolevulinate => porphobilinogen + H+ + 2 H2O in the system. porphobilinogen synthase (EC 4.2.1.24), encoded by XP_001661237.1.
- 4 porphobilinogen + H2O => 4 ammonium + preuroporphyrinogen in the system. hydroxymethylbilane synthase;porphobilinogen deaminase (EC 2.5.1.61), encoded by XP_001654431.1.
- preuroporphyrinogen => uroporphyrinogen-III + H2O in the system. uroporphyrinogen III cosynthetase;uroporphyrinogen-III synthase;uroporphyrinogen III synthase (EC 4.2.1.75), encoded by XP_001660743.2.
- 4 H+ + uroporphyrinogen-III => 4 CO2 + coproporphyrinogen III in the system. uroporphyrinogen decarboxylase;uroporphyrinogen-III decarboxylase;uroporphyrinogen III decarboxylase (EC 4.1.1.37), encoded by XP_001657956.2 or XP_001657958.2.
- coproporphyrinogen III + oxygen + 2 H+ => 2 CO2 + protoporphyrinogen IX + 2 H2O in the system. coproporphyrinogen III oxidase;coproporphyrinogen-III oxidase (EC 1.3.3.3), encoded by XP_001663577.1.
- 3 oxygen + protoporphyrinogen IX => 3 hydrogen peroxide + protoporphyrin IX in the system. protoporphyrinogen IX oxidase;protoporphyrinogen oxidase (EC 1.3.3.4), encoded by XP_001657226.2 or XP_021693141.1 or XP_021693142.1 or XP_021693143.1.
- (2E,6E)-farnesyl diphosphate + protoheme + H2O => ferroheme o + diphosphate in the system. heme o synthase;heme O synthase (EC 2.5.1.141), encoded by XP_001653393.1.

Genes: XP_001663577.1, XP_001657226.2, XP_021693141.1, XP_021693142.1, XP_021693143.1, XP_001660743.2, XP_001651352.1, XP_001657956.2, XP_001657958.2, XP_001650846.1, XP_021712861.1, XP_001654431.1, XP_001661237.1, XP_001653393.1